# Cardiolipin Biosynthesis CL(10:0/11:0/a-15:0/23:0) (SMP0176182)

Organism: Homo sapiens
Category: Metabolic

## Summary
Cardiolipin (CL) is an important component of the inner mitochondrial membrane where it constitutes about 20% of the total lipid composition. It is essential for the optimal function of numerous enzymes that are involved in mitochondrial energy metabolism (Wikipedia). Cardiolipin biosynthesis occurs mainly in the mitochondria, but there also exists an alternative synthesis route for CDP-diacylglycerol that takes place in the endoplasmic reticulum. This second route may supplement this pathway. All membrane-localized enzymes are coloured dark green in the image. First, dihydroxyacetone phosphate (or glycerone phosphate) from glycolysis is used by the cytosolic enzyme glycerol-3-phosphate dehydrogenase [NAD(+)] to synthesize sn-glycerol 3-phosphate. Second, the mitochondrial outer membrane enzyme glycerol-3-phosphate acyltransferase esterifies an acyl-group to the sn-1 position of sn-glycerol 3-phosphate to form 1-acyl-sn-glycerol 3-phosphate (lysophosphatidic acid or LPA). Third, the enzyme 1-acyl-sn-glycerol-3-phosphate acyltransferase converts LPA into phosphatidic acid (PA or 1,2-diacyl-sn-glycerol 3-phosphate) by esterifying an acyl-group to the sn-2 position of the glycerol backbone. PA is then transferred to the inner mitochondrial membrane to continue cardiolipin synthesis. Fourth, magnesium-dependent phosphatidate cytidylyltransferase catalyzes the conversion of PA into CDP-diacylglycerol. Fifth, CDP-diacylglycerol--glycerol-3-phosphate 3-phosphatidyltransferase synthesizes phosphatidylglycerophosphate (PGP). Sixth, phosphatidylglycerophosphatase and protein-tyrosine phosphatase dephosphorylates PGP to form phosphatidylglycerol (PG). Last, cardiolipin synthase catalyzes the synthesis of cardiolipin by transferring a phosphatidyl group from a second CDP-diacylglycerol to PG. It requires a divalent metal cation cofactor.

## Proteins
Glycerol-3-phosphate dehydrogenase [NAD(+)], cytoplasmic (GPD1, P21695); 1-Acyl-sn-glycerol-3-phosphate acyltransferase epsilon (AGPAT5, Q9NUQ2); Phosphatidate cytidylyltransferase 2 (CDS2, O95674); CDP-diacylglycerol--glycerol-3-phosphate 3-phosphatidyltransferase, mitochondrial (PGS1, Q32NB8); Phosphatidylglycerophosphatase and protein-tyrosine phosphatase 1 (PTPMT1, Q8WUK0); Cardiolipin synthase (CRLS1, Q9UJA2); Glycerol-3-phosphate acyltransferase

## Genes in the diagram
GPAM

## Metabolites
Coenzyme A; Cytidine monophosphate; Cytidine triphosphate; Decanoyl-CoA; Dihydroxyacetone phosphate; Glycerol 3-phosphate; Hydrogen Ion; LysoPA(10:0/0:0); NAD; NADH; PG(16:0/16:0); Phosphate; Pyrophosphate; Undecanoyl-CoA; Water

## Reactions among these elements
1. Dihydroxyacetone phosphate + NADH => Glycerol 3-phosphate + NAD; catalysed by Glycerol-3-phosphate dehydrogenase [NAD(+)], cytoplasmic (GPD1)
2. Decanoyl-CoA + Glycerol 3-phosphate => Coenzyme A + LysoPA(10:0/0:0); catalysed by Glycerol-3-phosphate acyltransferase (GPAM), glycerol-3-phosphate acyltransferase

## References
PMID 16678169, PMID 21173190, PMID 22409430, PMID 18238778, PMID 24549054, PMID 7772607, PMID 14702039, PMID 17974005